Lipopolysaccharide biosynthesis in Xanthomonas oryzae pv. oryzicola BLS256
Subsystem of Path2Models BMID000000142697, a genome-scale metabolic model of Xanthomonas oryzae pv. oryzicola BLS256. It holds 13 reactions and 13 genes.
The model assigns no subsystems; reactions are grouped by the KEGG pathway of their KEGG reaction, so a group may be only a fragment of its pathway. Arrows are two-way because the pipeline did not curate directions.

1. R05146 (MNXR37169_i), EC 2.3.1.-
   (KDO)2-(lauroyl)-lipid IVA + holo-[acyl-carrier protein] <-> a dodecanoyl-[acp] + (KDO)2-lipid IVA  (intracellular)
   Genes: XOC_3728 or XOC_4122

2. CMP-3-deoxy-D-manno-oct-2-ulosonate:(KDO)-lipid IVA 3-deoxy-D-manno-oct-2-ulosonate transferase (MNXR3620_i), EC 2.4.99.13
   H(+) + CMP + (KDO)2-lipid IVA <-> (KDO)-lipid IVA + CMP-3-deoxy-D-manno-octulosonate  (intracellular)
   Genes: XOC_3727

3. CTP:3-deoxy-D-manno-octulosonate cytidylyltransferase (MNXR3174_i), EC 2.7.7.38
   H(+) + diphosphate(3-) + CMP-3-deoxy-D-manno-octulosonate <-> CTP(3-) + 3-deoxy-D-manno-octulosonate  (intracellular)
   Genes: XOC_2587

4. 3-Deoxy-D-manno-octulosonate-8-phosphate 8-phosphohydrolase (MNXR3175_i), EC 3.1.3.45
   phosphate + 3-deoxy-D-manno-octulosonate <-> 8-phosphonato-3-deoxy-D-manno-oct-2-ulosonate(3-) + H2O  (intracellular)
   Genes: XOC_1443

5. phosphoenolpyruvate:D-arabinose-5-phosphate C-(1-carboxyvinyl)transferase (phosphate-hydrolysing, 2-carboxy-2-oxoethyl-forming) (MNXR3176_i), EC 2.5.1.55, 4.1.2.16
   D-arabinose 5-phosphate + H2O + phosphoenolpyruvate <-> 8-phosphonato-3-deoxy-D-manno-oct-2-ulosonate(3-) + phosphate  (intracellular)
   Genes: XOC_2796

6. CMP-3-deoxy-D-manno-oct-2-ulosonate:lipid IVA 3-deoxy-D-manno-oct-2-ulosonate transferase (MNXR3619_i), EC 2.4.99.12
   H(+) + (KDO)-lipid IVA + CMP <-> lipid IVA(4-) + CMP-3-deoxy-D-manno-octulosonate  (intracellular)
   Genes: XOC_3727

7. ATP:2,3,2',3'-tetrakis(3-hydroxytetradecanoyl)-D-glucosaminyl-beta-D-1,6-glucosaminyl-alpha-phosphate 4-O'-phosphotransferase (MNXR5010_i), EC 2.7.1.130
   H(+) + lipid IVA(4-) + ADP <-> lipid A disaccharide + ATP  (intracellular)
   Genes: XOC_2588

8. UDP-2,3-bis(3-hydroxytetradecanoyl)glucosamine:2,3-bis-(3-hydroxytetradecanoyl)-alpha-D-glucosaminyl-1-phosphate 2,3-bis(3-hydroxytetradecanoyl)-glucosaminyltransferase (MNXR55674_i), EC 2.4.1.182
   H(+) + lipid A disaccharide + UDP <-> UDP-2,3-bis(3-hydroxytetradecanoyl)-D-glucosamine(2-) + lipid X(2-)  (intracellular)
   Genes: XOC_3083

9. UDP-2,3-bis[(3R)-3-hydroxymyristoyl]-alpha-D-glucosamine 2,3-bis[(3R)-3-hydroxymyristoyl]-beta-D-glucosaminyl 1-phosphate phosphohydrolase (MNXR5314_i), EC 3.6.1.54
   2 H(+) + lipid X(2-) + UMP(2-) <-> UDP-2,3-bis(3-hydroxytetradecanoyl)-D-glucosamine(2-) + H2O  (intracellular)
   Genes: XOC_1110

10. (3R)-3-hydroxymyristoyl-[acyl-carrier protein]:UDP-3-O-[(3R)-3-hydroxymyristoyl]-alpha-D-glucosamine N-acetyltransferase (MNXR36061_i), EC 2.3.1.191
   UDP-2,3-bis(3-hydroxytetradecanoyl)-D-glucosamine(2-) + holo-[acyl-carrier protein] <-> (3R)-3-Hydroxytetradecanoyl-[acyl-carrier protein] + UDP-3-O-[(3R)-3-hydroxytetradecanoyl]-D-glucosamine(1-)  (intracellular)
   Genes: XOC_3080

11. (R)-3-Hydroxytetradecanoly-[acyl-carrier-protein]:UDP-N-acetyl-glucosamine 3-O-(3-hydroxytetradecanoyl)transferase (MNXR36064_i), EC 2.3.1.129
   UDP-3-O-[(3R)-3-hydroxytetradecanoyl]-N-acetyl-alpha-D-glucosamine + holo-[acyl-carrier protein] <-> (3R)-3-Hydroxytetradecanoyl-[acyl-carrier protein] + UDP-N-acetyl-alpha-D-glucosamine(2-)  (intracellular)
   Genes: XOC_3082

12. UDP-3-O-[(3R)-3-hydroxymyristoyl]-N-acetylglucosamine amidohydrolase (MNXR56025_i), EC 3.5.1.108
   H2O + UDP-3-O-[(3R)-3-hydroxytetradecanoyl]-N-acetyl-alpha-D-glucosamine <-> UDP-3-O-[(3R)-3-hydroxytetradecanoyl]-D-glucosamine(1-) + acetate  (intracellular)
   Genes: XOC_0850

13. ATP:(KDO)-lipid IVA 3-deoxy-alpha-D-manno-oct-2-ulopyranose 4-phosphotransferase (MNXR9049_i), EC 2.7.1.166
   H(+) + 4-phospho-(KDO)-lipid IVA + ADP <-> (KDO)-lipid IVA + ATP  (intracellular)
   Genes: XOC_1150